One subsystem of 2702.147 (emmamglass/bacterialvaginosis_interactions), a genome-scale metabolic model of Gardnerella vaginalis: 9 reactions and 12 genes.
The model file names no subsystems; reactions are grouped by the subsystem or pathway that their identifiers have in BiGG, VMH, KEGG or MetaCyc, so a group may be only a fragment of its pathway.
Identifiers like gva:HMPREF0424_0251 are KEGG genes, often of other species, which seem to stand in for this genome's matching genes.

reaction | equation | compartment | EC | gene rule | PMID
1,4-alpha-D-Glucan:orthophosphate alpha-D-glucosyltransferase | Glucose-1-phosphate + Amylose <=> Starch + Phosphate | cytosol | 2.4.1.1 | gva:HMPREF0424_0251 or gva:HMPREF0424_1299 or gva:HMPREF0424_0023 or gvg:HMPREF0421_21227 or gva:HMPREF0424_1298 | -
beta-D-Glucose 1-phosphate 1,6-phosphomutase | beta-D-Glucose 1-phosphate <=> beta-D-Glucose 6-phosphate | cytosol | 5.4.2.6 | bvv:BHK69_26405 or aarg:Aargi30884_05980 | -
D-Glucoside glucohydrolase | D-Glucoside + H2O <=> ROH + D-Glucose | cytosol | 3.2.1.21 | noa:BKM31_32915 | -
Cellobiose Glucohydrolase | CELB + H2O <=> 2 beta-D-Glucose | cytosol | 3.2.1.21 | noa:BKM31_32915 | -
Isomaltose 6-alpha-D-glucanohydrolase | Brachiose + H2O <=> beta-D-Glucose + ALPHA-D-GLUCOSE | cytosol | 3.2.1.10 | gva:HMPREF0424_1332 | -
maltose glucohydrolase | Maltose + H2O <=> 2 ALPHA-D-GLUCOSE | cytosol | 3.2.1.20 | gwc:GWCH70_0704 | -
R06088 | H2O + Sucrose <=> ALPHA-D-GLUCOSE + FRUCTOSE | cytosol | 3.2.1.20, 3.2.1.26, 3.2.1.48 | gwc:GWCH70_0704 | -
Hexokinase | FRUCTOSE + ATP <=> ADP + H+ + 6-O-phosphonato-beta-D-fructofuranose | cytosol | 2.7.1.1, 2.7.1.4 | gva:HMPREF0424_0462 | -
Maltose alpha-D-glucosylmutase | Maltose <=> TRHL | cytosol | 5.4.99.16 | gva:HMPREF0424_1294 | -

Subsystem: Starch and sucrose metabolism